Path2Models BMID000000141444: Tetracycline biosynthesis
Organism: Bacteroides fragilis (strain ATCC 25285 / NCTC 9343)
1 reaction and 2 genes.
The model assigns no subsystems; reactions are grouped by the KEGG pathway of their KEGG reaction, so a group may be only a fragment of its pathway. Arrows are two-way because the pipeline did not curate directions.

reaction | equation | compartment | EC | gene rule | PMID
Acetyl-CoA:carbon-dioxide ligase (ADP-forming) | H(+) + malonyl-CoA(5-) + ADP + phosphate ⇌ acetyl-CoA(4-) + ATP + bicarbonate | intracellular | 6.4.1.2 | BF1624 or BF3337 | -